# Microbial metabolism in diverse environments - Nocardia nova (part 2 of 3)
KEGG pathway nno01120
Organism: Nocardia nova (Prokaryotes > Bacteria > Actinomycetota > Nocardia)
Genes are placed on KEGG's reference pathway by orthology. The organism may not use every step.

[Further reactions]
* (S)-3-Hydroxybutanoyl-CoA <=> Acetoacetyl-CoA. (S)-3-Hydroxybutanoyl-CoA + NAD+ <=> Acetoacetyl-CoA + NADH + H+ (R01975, EC 1.1.1.35). Catalysed by 3-hydroxyacyl-CoA dehydrogenase / enoyl-CoA hydratase / 3-hydroxybutyryl-CoA epimerase: NONO_c02870, NONO_c43850.
* Acetoacetyl-CoA <=> Acetyl-CoA. 2 Acetyl-CoA <=> CoA + Acetoacetyl-CoA (R00238, EC 2.3.1.16, 2.3.1.9). Catalysed by acetyl-CoA C-acetyltransferase: NONO_c02860, NONO_c05180, NONO_c05320, NONO_c05350, NONO_c12710, NONO_c26290, bktB (NONO_c27650), phbA (NONO_c28470), NONO_c33470, NONO_c36090, NONO_c37230, NONO_c38130, NONO_c38180, NONO_c42070, NONO_c43860, NONO_c50460, NONO_c50780, NONO_c65720, NONO_c74120; acetyl-CoA acyltransferase: NONO_c10910, fadA1, fadA2, NONO_c43070, NONO_c43390, NONO_c61440, NONO_c63080, NONO_c75070.
* (2S)-Ethylmalonyl-CoA <=> (2R)-Ethylmalonyl-CoA (R09979, EC 5.1.99.1). Catalysed by methylmalonyl-CoA/ethylmalonyl-CoA epimerase: NONO_c12700, NONO_c27420.
* Oxaloacetate + Acetyl-CoA <=> Citrate. Citrate + CoA <=> Acetyl-CoA + H2O + Oxaloacetate (R00351, EC 2.3.3.1, 2.3.3.5). Catalysed by citrate synthase: gltA (NONO_c07130), NONO_c07160, NONO_c22690, prpC1, prpC2.
* Isocitrate <=> Oxalosuccinate. Isocitrate + NADP+ <=> Oxalosuccinate + NADPH + H+ (R01899, EC 1.1.1.42). Catalysed by isocitrate dehydrogenase: icd.
* Oxalosuccinate <=> 2-Oxoglutarate. Oxalosuccinate <=> 2-Oxoglutarate + CO2 (R00268, EC 1.1.1.42). Catalysed by isocitrate dehydrogenase: icd.
* 2-Oxoglutarate <=> L-Glutamate. L-Glutamate + NADP+ + H2O <=> 2-Oxoglutarate + Ammonia + NADPH + H+ (R00248, EC 1.4.1.13, 1.4.1.3, 1.4.1.4). Catalysed by glutamate dehydrogenase (NAD(P)+): NONO_c43600; glutamate dehydrogenase (NADP+): gdh2 (NONO_c74810); glutamate synthase (NADPH) large chain: gltB (NONO_c00570); glutamate synthase (NADPH) small chain: gltD (NONO_c00580).
* 5-Oxopentanoate <=> Glutarate. 5-Oxopentanoate + NAD+ + H2O <=> Glutarate + NADH + H+ (R02401, EC 1.2.1.20). Catalysed by succinate-semialdehyde dehydrogenase / glutarate-semialdehyde dehydrogenase: NONO_c03510, NONO_c32660, NONO_c38450, gabD (NONO_c39500), NONO_c50320, gabD2 (NONO_c51360), gabD3 (NONO_c54830), NONO_c68060, NONO_c74950.
* (S)-2-Hydroxyglutarate <=> 2-Oxoglutarate. (S)-2-Hydroxyglutarate + Quinone <=> 2-Oxoglutarate + Hydroquinone (R12217, EC 1.1.5.13). Catalysed by (S)-2-hydroxyglutarate dehydrogenase: NONO_c16450.
* Glutaryl-CoA <=> Crotonoyl-CoA. Glutaryl-CoA + Electron-transferring flavoprotein <=> Crotonoyl-CoA + Reduced electron-transferring flavoprotein + CO2 (R02488, EC 1.3.8.6). Catalysed by glutaryl-CoA dehydrogenase: NONO_c06740.
* L-2-Aminoadipate 6-semialdehyde <=> L-2-Aminoadipate (R13037). Catalysed by L-aminoadipate-semialdehyde dehydrogenase: NONO_c11420.
* Glycine <=> L-Serine. 5,10-Methylenetetrahydrofolate + Glycine + H2O <=> Tetrahydrofolate + L-Serine (R00945, EC 2.1.2.1). Catalysed by glycine hydroxymethyltransferase: glyA1 (NONO_c62640), glyA2 (NONO_c65460).
* D-Glycerate <=> 2-Phospho-D-glycerate. D-Glycerate + ATP <=> 2-Phospho-D-glycerate + ADP (R08572, EC 2.7.1.165). Catalysed by glycerate 2-kinase: NONO_c74670.
* 2-Phospho-D-glycerate <=> Phosphoenolpyruvate. 2-Phospho-D-glycerate <=> Phosphoenolpyruvate + H2O (R00658, EC 4.2.1.11). Catalysed by enolase 1/2/3: eno1 (NONO_c46060), eno2 (NONO_c49610), eno (NONO_c66150).
* 4-Methylbenzyl alcohol <=> p-Tolualdehyde. 4-Methylbenzyl alcohol + NAD+ <=> p-Tolualdehyde + NADH + H+ (R05282, EC 1.1.1.90). Catalysed by aryl-alcohol dehydrogenase: NONO_c38240, NONO_c46470.
* 2-Methylbenzyl alcohol <=> 2-Methylbenzaldehyde. 2-Methylbenzyl alcohol + NAD+ <=> 2-Methylbenzaldehyde + NADH + H+ (R05348, EC 1.1.1.90). Catalysed by aryl-alcohol dehydrogenase: NONO_c38240, NONO_c46470.
* 3-Methylbenzyl alcohol <=> 3-Methylbenzaldehyde. 3-Methylbenzyl alcohol + NAD+ <=> 3-Methylbenzaldehyde + NADH + H+ (R05347, EC 1.1.1.90). Catalysed by aryl-alcohol dehydrogenase: NONO_c38240, NONO_c46470.
* 5,10-Methylenetetrahydromethanopterin <=> 5-Methyl-5,6,7,8-tetrahydromethanopterin. 5,10-Methylenetetrahydromethanopterin + Reduced coenzyme F420 <=> 5-Methyl-5,6,7,8-tetrahydromethanopterin + Coenzyme F420 (R04464, EC 1.5.98.2). Catalysed by 5,10-methylenetetrahydromethanopterin reductase: NONO_c47850, NONO_c58860.
* Acetate <=> Acetyl-CoA. ATP + Acetate + CoA <=> AMP + Diphosphate + Acetyl-CoA (R00235, EC 6.2.1.1). Catalysed by acetyl-CoA synthetase: acsA1 (NONO_c03820), NONO_c17190, acsA2 (NONO_c27820), acsA3 (NONO_c28300), acsA4 (NONO_c36000).
* 10-Formyltetrahydrofolate <=> 5,10-Methenyltetrahydrofolate. 5,10-Methenyltetrahydrofolate + H2O <=> 10-Formyltetrahydrofolate + H+ (R01655, EC 3.5.4.9). Catalysed by methylenetetrahydrofolate dehydrogenase (NADP+) / methenyltetrahydrofolate cyclohydrolase: folD (NONO_c32740).
* 5,10-Methenyltetrahydrofolate <=> 5,10-Methylenetetrahydrofolate. 5,10-Methylenetetrahydrofolate + NADP+ <=> 5,10-Methenyltetrahydrofolate + NADPH (R01220, EC 1.5.1.5). Catalysed by methylenetetrahydrofolate dehydrogenase (NADP+) / methenyltetrahydrofolate cyclohydrolase: folD.
* 5,10-Methylenetetrahydrofolate <=> 5-Methyltetrahydrofolate. 5-Methyltetrahydrofolate + NAD+ <=> 5,10-Methylenetetrahydrofolate + NADH + H+ (R07168, EC 1.5.1.54). Catalysed by methylenetetrahydrofolate reductase (NADH): metF1 (NONO_c23500), metF2 (NONO_c62630).
* Maleic acid <=> Fumarate (R01087, EC 5.2.1.1). Catalysed by maleate isomerase: maiA (NONO_c51200), NONO_c54880.
* (2R)-3-Sulfolactate <=> 3-Sulfopyruvate. (2R)-3-Sulfolactate + NAD+ <=> 3-Sulfopyruvate + NADH + H+ (R07136, EC 1.1.1.37). Catalysed by malate dehydrogenase: mdh.
* 2-Hydroxycyclohexane-1-carbonyl-CoA <=> 2-Oxocyclohexane-1-carbonyl-CoA. 2-Hydroxycyclohexane-1-carbonyl-CoA + NAD+ <=> 2-Oxocyclohexane-1-carbonyl-CoA + NADH + H+ (R05582, EC 1.1.1.-). Catalysed by 2-hydroxycyclohexanecarboxyl-CoA dehydrogenase: NONO_c06760, NONO_c27080, fabG7 (NONO_c27140), NONO_c29810, NONO_c42120, NONO_c50470.
* L-Ribulose 5-phosphate <=> D-Xylulose 5-phosphate (R05850, EC 5.1.3.4). Catalysed by L-ribulose-5-phosphate 4-epimerase: NONO_c48400.
* 3-Oxopropanoate <=> Acetyl-CoA. 3-Oxopropanoate + CoA + NAD+ <=> Acetyl-CoA + CO2 + NADH + H+ (R00705, EC 1.2.1.18, 1.2.1.27). Catalysed by malonate-semialdehyde dehydrogenase (acetylating) / methylmalonate-semialdehyde dehydrogenase: NONO_c12130, iolA (NONO_c26590), mmsA (NONO_c41620).
* 3-Oxopropanoate <=> Acetyl-CoA. 3-Oxopropanoate + CoA + NADP+ <=> Acetyl-CoA + CO2 + NADPH + H+ (R00706, EC 1.2.1.18). Catalysed by malonate-semialdehyde dehydrogenase (acetylating) / methylmalonate-semialdehyde dehydrogenase: NONO_c12130, iolA, mmsA.
* D-Fructose 6-phosphate <=> D-Fructose 1,6-bisphosphate. ATP + D-Fructose 6-phosphate <=> ADP + D-Fructose 1,6-bisphosphate (R00756, EC 2.7.1.11). Catalysed by 6-phosphofructokinase 2: NONO_c48820; ATP-dependent phosphofructokinase / diphosphate-dependent phosphofructokinase: pfkA (NONO_c57290).
* 2-Oxo-2,3-dihydrofuran-5-acetate <=> 3-Oxoadipate. 2-Oxo-2,3-dihydrofuran-5-acetate + H2O <=> 3-Oxoadipate (R02991, EC 3.1.1.24). Catalysed by 3-oxoadipate enol-lactonase: NONO_c10280.
* Benzyl alcohol <=> Benzaldehyde. Benzyl alcohol + NAD+ <=> Benzaldehyde + NADH + H+ (R01763, EC 1.1.1.90). Catalysed by aryl-alcohol dehydrogenase: NONO_c38240, NONO_c46470.
* Acetaldehyde <=> Acetate. Acetaldehyde + NAD+ + H2O <=> Acetate + NADH + H+ (R00710, EC 1.2.1.3). Catalysed by aldehyde dehydrogenase (NAD+): NONO_c20240, NONO_c27020, gbsA (NONO_c27580), NONO_c27870, dhaS3 (NONO_c28010), NONO_c28270, NONO_c28580, NONO_c29940, NONO_c33090, NONO_c42100, NONO_c42850, NONO_c50720, NONO_c50740, NONO_c61390, NONO_c61610.
* Acetaldehyde <=> Acetate. Acetaldehyde + NADP+ + H2O <=> Acetate + NADPH + H+ (R00711, EC 1.2.1.-). Catalysed by aldehyde dehydrogenase: NONO_c20100.
* Glycolate <=> Glyoxylate. Glycolate + Oxygen <=> Glyoxylate + Hydrogen peroxide (R00475, EC 1.1.3.15). Catalysed by glycolate dehydrogenase FAD-linked subunit: NONO_c11670, NONO_c30740, NONO_c51340.
* Glycolate <=> Glyoxylate. Glycolate + Acceptor <=> Glyoxylate + Reduced acceptor (R00476, EC 1.1.99.14). Catalysed by glycolate dehydrogenase FAD-linked subunit: NONO_c11670, NONO_c30740, NONO_c51340.
* Succinate + 2-Hydroxy-2,4-pentadienoate <=> 2-Hydroxy-6-oxonona-2,4-diene-1,9-dioate. 2-Hydroxy-2,4-pentadienoate + Succinate <=> 2-Hydroxy-6-oxonona-2,4-diene-1,9-dioate + H2O (R02603, EC 3.7.1.14). Catalysed by 2-hydroxy-6-oxonona-2,4-dienedioate hydrolase: NONO_c41670.
* Fumarate + Acetoacetate <=> 4-Fumarylacetoacetate. Acetoacetate + Fumarate <=> 4-Fumarylacetoacetate + H2O (R01364, EC 3.7.1.2). Catalysed by fumarylacetoacetase: NONO_c71760.
* (S)-Malate <=> Glyoxylate. (S)-Malate + CoA <=> Acetyl-CoA + H2O + Glyoxylate (R00472, EC 2.3.3.9). Catalysed by malate synthase: glcB (NONO_c32160).
* Pyruvate <=> Phosphoenolpyruvate. ATP + Pyruvate <=> ADP + Phosphoenolpyruvate (R00200, EC 2.7.1.40). Catalysed by pyruvate kinase: pyk (NONO_c24540).
* Phosphoenolpyruvate <=> Enolpyruvoyl-2-diphospho-5'-guanosine. Phosphoenolpyruvate + GTP <=> Enolpyruvoyl-2-diphospho-5'-guanosine + Diphosphate (R12646, EC 2.7.7.105). Catalysed by 2-phospho-L-lactate/phosphoenolpyruvate guanylyltransferase: cofC.
* Enolpyruvoyl-2-diphospho-5'-guanosine + 7,8-Didemethyl-8-hydroxy-5-deazariboflavin <=> Dehydro coenzyme F420-0. Enolpyruvoyl-2-diphospho-5'-guanosine + 7,8-Didemethyl-8-hydroxy-5-deazariboflavin <=> GMP + Dehydro coenzyme F420-0 (R12648, EC 2.7.8.28). Catalysed by LPPG:FO 2-phospho-L-lactate transferase: cofD.
* Dehydro coenzyme F420-0 <=> Coenzyme F420-0. Coenzyme F420-0 + FMN <=> Dehydro coenzyme F420-0 + Reduced FMN (R12720, EC 1.3.8.17). Catalysed by dehydro coenzyme F420 reductase / coenzyme F420-0:L-glutamate ligase / coenzyme F420-1:gamma-L-glutamate ligase: cofE.
* Pyruvate <=> Acetyl-CoA. Pyruvate + CoA + NAD+ <=> Acetyl-CoA + CO2 + NADH + H+ (R00209, EC 1.2.1.104). Catalysed by pyruvate dehydrogenase E1 component subunit alpha: pdhA2 (NONO_c51120); pyruvate dehydrogenase E1 component subunit beta: pdhB2 (NONO_c51130); pyruvate dehydrogenase E1 component: aceE (NONO_c20860), NONO_c49990; dihydrolipoyl dehydrogenase: lpdA2 (NONO_c51110), NONO_c71260; pyruvate dehydrogenase E2 component (dihydrolipoyllysine-residue acetyltransferase): NONO_c21950, pdhC2 (NONO_c51140).
* Succinate semialdehyde <=> Succinate. Succinate semialdehyde + NAD+ + H2O <=> Succinate + NADH + H+ (R00713, EC 1.2.1.16). Catalysed by succinate-semialdehyde dehydrogenase / glutarate-semialdehyde dehydrogenase: NONO_c03510, NONO_c32660, NONO_c38450, gabD, NONO_c50320, gabD2, gabD3, NONO_c68060, NONO_c74950.
* Succinate semialdehyde <=> Succinate. Succinate semialdehyde + NADP+ + H2O <=> Succinate + NADPH + H+ (R00714, EC 1.2.1.16, 1.2.1.79). Catalysed by succinate-semialdehyde dehydrogenase / glutarate-semialdehyde dehydrogenase: NONO_c03510, NONO_c32660, NONO_c38450, gabD, NONO_c50320, gabD2, gabD3, NONO_c68060, NONO_c74950.
* (S)-3-Hydroxybutanoyl-CoA <=> Acetoacetyl-CoA. (S)-3-Hydroxybutanoyl-CoA + NADP+ <=> Acetoacetyl-CoA + NADPH + H+ (R01976, EC 1.1.1.157). Catalysed by 3-hydroxybutyryl-CoA dehydrogenase: NONO_c13720, NONO_c46790, fadB.
* Oxaloacetate <=> Phosphoenolpyruvate. GTP + Oxaloacetate <=> GDP + Phosphoenolpyruvate + CO2 (R00431, EC 4.1.1.32). Catalysed by phosphoenolpyruvate carboxykinase (GTP): pck1 (NONO_c31000), pck2 (NONO_c74450).
* Oxaloacetate <=> Phosphoenolpyruvate. ITP + Oxaloacetate <=> IDP + Phosphoenolpyruvate + CO2 (R00726, EC 4.1.1.32). Catalysed by phosphoenolpyruvate carboxykinase (GTP): pck1, pck2.
* Adipyl-CoA <=> 5-Carboxy-2-pentenoyl-CoA. Adipyl-CoA + FAD <=> 5-Carboxy-2-pentenoyl-CoA + FADH2 (R06943, EC 1.3.99.-). Catalysed by acyl-CoA dehydrogenase: NONO_c27620, mmgC1 (NONO_c28460), NONO_c33510.
* L-Glutamate <=> L-Glutamine. 2 L-Glutamate + NADP+ <=> L-Glutamine + 2-Oxoglutarate + NADPH + H+ (R00114, EC 1.4.1.13). Catalysed by glutamate synthase (NADPH) large chain: gltB; glutamate synthase (NADPH) small chain: gltD.
* L-Glutamate <=> 2-Oxoglutarate. L-Glutamate + NAD+ + H2O <=> 2-Oxoglutarate + Ammonia + NADH + H+ (R00243, EC 1.4.1.2, 1.4.1.3). Catalysed by glutamate dehydrogenase (NAD(P)+): NONO_c43600; glutamate dehydrogenase: gdh1 (NONO_c16250), NONO_c61290.
* 2-Oxoglutarate <=> Succinyl-CoA. 2-Oxoglutarate + CoA + NAD+ <=> Succinyl-CoA + CO2 + NADH + H+ (R08549, EC 1.2.1.105). Catalysed by dihydrolipoyl dehydrogenase: lpdA2, NONO_c71260; 2-oxoglutarate dehydrogenase E2 component (dihydrolipoamide succinyltransferase): NONO_c49980; multifunctional 2-oxoglutarate metabolism enzyme: kgd (NONO_c63870).
* L-Glutamate <=> 4-Aminobutanoate. L-Glutamate <=> 4-Aminobutanoate + CO2 (R00261, EC 4.1.1.15). Catalysed by glutamate decarboxylase: NONO_c05860.
* 4-Aminobutanoate <=> Succinate semialdehyde. 4-Aminobutanoate + 2-Oxoglutarate <=> Succinate semialdehyde + L-Glutamate (R01648, EC 2.6.1.19). Catalysed by 4-aminobutyrate aminotransferase: NONO_c54840.
* L-Glutamate <=> L-Glutamyl-tRNA(Glu). tRNA(Glu) + L-Glutamate + ATP <=> L-Glutamyl-tRNA(Glu) + Diphosphate + AMP (R05578, EC 6.1.1.17). Catalysed by glutamyl-tRNA synthetase: gluQ (NONO_c02290), gltX (NONO_c56790).
* L-Glutamyl-tRNA(Glu) <=> (S)-4-Amino-5-oxopentanoate. L-Glutamyl-tRNA(Glu) + NADPH + H+ <=> (S)-4-Amino-5-oxopentanoate + tRNA(Glu) + NADP+ (R04109, EC 1.2.1.70). Catalysed by glutamyl-tRNA reductase: hemA (NONO_c70300).
* (S)-4-Amino-5-oxopentanoate <=> 5-Aminolevulinate. 5-Aminolevulinate <=> (S)-4-Amino-5-oxopentanoate (R02272, EC 5.4.3.8). Catalysed by glutamate-1-semialdehyde 2,1-aminomutase: NONO_c18190, NONO_c36900, hemL (NONO_c70200).
* 5-Aminolevulinate <=> Porphobilinogen. 2 5-Aminolevulinate <=> Porphobilinogen + 2 H2O (R00036, EC 4.2.1.24). Catalysed by porphobilinogen synthase: hemB (NONO_c70260).
* Porphobilinogen <=> Hydroxymethylbilane. 4 Porphobilinogen + H2O <=> Hydroxymethylbilane + 4 Ammonia (R00084, EC 2.5.1.61). Catalysed by hydroxymethylbilane synthase: hemC (NONO_c70290).
* Hydroxymethylbilane <=> Uroporphyrinogen III. Hydroxymethylbilane <=> Uroporphyrinogen III + H2O (R03165, EC 4.2.1.75). Catalysed by uroporphyrinogen-III synthase: hemD1 (NONO_c14160); uroporphyrinogen III methyltransferase / synthase: hemD2 (NONO_c70280).
* Uroporphyrinogen III <=> Precorrin 2. 2 S-Adenosyl-L-methionine + Uroporphyrinogen III <=> 2 S-Adenosyl-L-homocysteine + Precorrin 2 (R03194, EC 2.1.1.107). Catalysed by uroporphyrin-III C-methyltransferase / precorrin-2 dehydrogenase / sirohydrochlorin ferrochelatase: NONO_c55100; uroporphyrinogen III methyltransferase / synthase: hemD2.
* Precorrin 2 <=> Sirohydrochlorin. Precorrin 2 + NAD+ <=> Sirohydrochlorin + NADH + H+ (R03947, EC 1.3.1.76). Catalysed by uroporphyrin-III C-methyltransferase / precorrin-2 dehydrogenase / sirohydrochlorin ferrochelatase: NONO_c55100.
* Isocitrate <=> Glyoxylate. Isocitrate <=> Succinate + Glyoxylate (R00479, EC 4.1.3.1). Catalysed by isocitrate/methylisocitrate lyase: aceA.
* 3-Phospho-D-glycerate <=> 3-Phosphonooxypyruvate. 3-Phospho-D-glycerate + NAD+ <=> 3-Phosphonooxypyruvate + NADH + H+ (R01513, EC 1.1.1.95). Catalysed by D-3-phosphoglycerate dehydrogenase / 2-oxoglutarate reductase: serA (NONO_c56850).
* D-Fructose 6-phosphate <=> D-Erythrose 4-phosphate. D-Fructose 6-phosphate + Orthophosphate <=> Acetyl phosphate + D-Erythrose 4-phosphate + H2O (R00761, EC 4.1.2.22). Catalysed by xylulose-5-phosphate/fructose-6-phosphate phosphoketolase: NONO_c59530.
* D-Fructose 6-phosphate <=> D-Fructose 1,6-bisphosphate. Diphosphate + D-Fructose 6-phosphate <=> Orthophosphate + D-Fructose 1,6-bisphosphate (R00764, EC 2.7.1.90). Catalysed by ATP-dependent phosphofructokinase / diphosphate-dependent phosphofructokinase: pfkA.
* D-Ribose 5-phosphate <=> 5-Phospho-alpha-D-ribose 1-diphosphate. ATP + D-Ribose 5-phosphate <=> AMP + 5-Phospho-alpha-D-ribose 1-diphosphate (R01049, EC 2.7.6.1). Catalysed by ribose-phosphate pyrophosphokinase: NONO_c35250, prs (NONO_c66310).
* Hydrogen sulfide + O-Acetyl-L-serine <=> Acetate + L-Cysteine. O-Acetyl-L-serine + Hydrogen sulfide <=> L-Cysteine + Acetate (R00897, EC 2.5.1.47). Catalysed by cysteine synthase: NONO_c69940.
* L-Serine <=> 5,10-Methylenetetrahydromethanopterin. L-Serine + 5,6,7,8-Tetrahydromethanopterin <=> 5,10-Methylenetetrahydromethanopterin + Glycine + H2O (R09099, EC 2.1.2.1). Catalysed by glycine hydroxymethyltransferase: glyA1, glyA2.
* 2-Phospho-D-glycerate <=> 3-Phospho-D-glycerate (R01518, EC 5.4.2.11). Catalysed by 2,3-bisphosphoglycerate-dependent phosphoglycerate mutase: gpmA (NONO_c70530).
* alpha-D-Glucose 6-phosphate <=> beta-D-Fructose 6-phosphate (R02740, EC 5.3.1.9). Catalysed by glucose-6-phosphate isomerase: pgi1, pgi2.
* Homogentisate <=> 4-Maleylacetoacetate. Homogentisate + Oxygen <=> 4-Maleylacetoacetate (R02519, EC 1.13.11.5). Catalysed by homogentisate 1,2-dioxygenase: NONO_c71750.
* Maleylpyruvate <=> 3-Fumarylpyruvate (R03868, EC 5.2.1.4). Catalysed by maleylpyruvate isomerase: NONO_c02040.
* 3-Fumarylpyruvate <=> Fumarate + Pyruvate. 3-Fumarylpyruvate + H2O <=> Fumarate + Pyruvate (R01085, EC 3.7.1.5). Catalysed by acylpyruvate hydrolase: NONO_c51320.
* 2,3-Dihydroxytoluene <=> 2-Hydroxy-6-keto-2,4-heptadienoate. 2,3-Dihydroxytoluene + Oxygen <=> 2-Hydroxy-6-keto-2,4-heptadienoate (R04089, EC 1.13.11.2). Catalysed by catechol 2,3-dioxygenase: NONO_c50160; catechol 2,3-dioxygenase: NONO_c44050.
* Formaldehyde <=> Formate. Formaldehyde + NAD+ + H2O <=> Formate + NADH + H+ (R00604, EC 1.2.1.46). Catalysed by glutathione-independent formaldehyde dehydrogenase: fdhA (NONO_c50090).
* S-(Hydroxymethyl)glutathione <=> S-Formylglutathione. S-(Hydroxymethyl)glutathione + NAD+ <=> S-Formylglutathione + NADH + H+ (R06983, EC 1.1.1.284). Catalysed by S-(hydroxymethyl)glutathione dehydrogenase / alcohol dehydrogenase: NONO_c18250, NONO_c61490.
* L-Aspartate 4-semialdehyde <=> (2S,4S)-4-Hydroxy-2,3,4,5-tetrahydrodipicolinate. L-Aspartate 4-semialdehyde + Pyruvate <=> (2S,4S)-4-Hydroxy-2,3,4,5-tetrahydrodipicolinate + H2O (R10147, EC 4.3.3.7). Catalysed by 4-hydroxy-tetrahydrodipicolinate synthase: dapA1 (NONO_c33350), dapA2 (NONO_c51300), dapA3 (NONO_c54230), dapA4 (NONO_c69980).
* Ectoine <=> 5-Hydroxyectoine. Ectoine + 2-Oxoglutarate + Oxygen <=> 5-Hydroxyectoine + Succinate + CO2 (R08050, EC 1.14.11.55). Catalysed by ectoine hydroxylase: ectD (NONO_c56240).
* 3-Hydroxypimeloyl-CoA <=> 3-Oxopimeloyl-CoA. 3-Hydroxypimeloyl-CoA + NAD+ <=> 3-Oxopimeloyl-CoA + NADH + H+ (R05305, EC 1.1.1.35). Catalysed by 3-hydroxyacyl-CoA dehydrogenase / enoyl-CoA hydratase / 3-hydroxybutyryl-CoA epimerase: NONO_c02870, NONO_c43850.
* 3-Oxopimeloyl-CoA <=> Glutaryl-CoA. 3-Oxopimeloyl-CoA + CoA <=> Glutaryl-CoA + Acetyl-CoA (R05586, EC 2.3.1.16). Catalysed by acetyl-CoA acyltransferase: NONO_c10910, fadA1, fadA2, NONO_c43070, NONO_c43390, NONO_c61440, NONO_c63080, NONO_c75070.
* Urea <=> HCO3- + Ammonia. Urea + 2 H2O <=> HCO3- + 2 Ammonia (R13420, EC 3.5.1.5). Catalysed by urease subunit alpha: ureC (NONO_c32450); urease subunit beta: ureB (NONO_c32440); urease subunit gamma: ureA (NONO_c32430).
* Ammonia <=> L-Glutamine. ATP + L-Glutamate + Ammonia <=> ADP + Orthophosphate + L-Glutamine (R00253, EC 6.3.1.2). Catalysed by glutamine synthetase: NONO_c18270, glnA1 (NONO_c21660), glnA2 (NONO_c21850), NONO_c30310, glnA3 (NONO_c49660).
* Urate <=> 5-Hydroxyisourate. Urate + NADH + H+ + Oxygen <=> 5-Hydroxyisourate + NAD+ + H2O (R09514, EC 1.14.13.113). Catalysed by FAD-dependent urate hydroxylase: NONO_c30360.
* Acrylic acid <=> Acrylamide. Acrylic acid + Ammonia <=> Acrylamide + H2O (R05551, EC 3.5.1.4). Catalysed by amidase: NONO_c01130, NONO_c04200, amiE (NONO_c22710), NONO_c52300, NONO_c58080, NONO_c65920.
* 3'-Phosphoadenylyl sulfate <=> Adenylyl sulfate. 3'-Phosphoadenylyl sulfate + H2O <=> Adenylyl sulfate + Orthophosphate (R00508, EC 3.1.3.7). Catalysed by 3'(2'), 5'-bisphosphate nucleotidase: NONO_c43270; bifunctional oligoribonuclease and PAP phosphatase NrnA: NONO_c54970.
* O-Succinyl-L-homoserine + Hydrogen sulfide <=> L-Homocysteine + Succinate (R01288, EC 2.5.1.48, 2.5.1.-). Catalysed by cystathionine gamma-synthase: metB (NONO_c65670); O-succinylhomoserine sulfhydrylase: NONO_c72270.
* Thiosulfate <=> Sulfite. Thiosulfate + Cyanide ion <=> Sulfite + Thiocyanate (R01931, EC 2.8.1.1). Catalysed by thiosulfate/3-mercaptopyruvate sulfurtransferase: NONO_c06180, NONO_c11490, NONO_c11890, NONO_c30730.
* D-Glucose 1-phosphate <=> UDP-glucose. UTP + D-Glucose 1-phosphate <=> Diphosphate + UDP-glucose (R00289, EC 2.7.7.9). Catalysed by UTP--glucose-1-phosphate uridylyltransferase: hasC2 (NONO_c23800), NONO_c67690, NONO_c70080.
* UDP-glucose <=> UDP-glucuronate. UDP-glucose + H2O + 2 NAD+ <=> UDP-glucuronate + 2 NADH + 2 H+ (R00286, EC 1.1.1.22). Catalysed by UDPglucose 6-dehydrogenase: NONO_c73000.
* O-Phospho-L-serine <=> L-Serine. O-Phospho-L-serine + H2O <=> L-Serine + Orthophosphate (R00582, EC 3.1.3.3). Catalysed by phosphoserine phosphatase: serB (NONO_c19700).
* Ethanol <=> Acetaldehyde. Ethanol + NADP+ <=> Acetaldehyde + NADPH + H+ (R00746, EC 1.1.1.2). Catalysed by alcohol dehydrogenase (NADP+): adhC (NONO_c70910).
* Ethanol <=> Acetaldehyde. Ethanol + NAD+ <=> Acetaldehyde + NADH + H+ (R00754, EC 1.1.1.1). Catalysed by S-(hydroxymethyl)glutathione dehydrogenase / alcohol dehydrogenase: NONO_c18250, NONO_c61490; alcohol dehydrogenase, propanol-preferring: NONO_c14340, NONO_c20190, NONO_c31650.
* D-Fructose 1-phosphate <=> Glycerone phosphate. D-Fructose 1-phosphate <=> Glycerone phosphate + D-Glyceraldehyde (R02568, EC 4.1.2.13). Catalysed by fructose-bisphosphate aldolase, class II: fba.
* beta-D-Glucose <=> beta-D-Glucose 6-phosphate. ATP + beta-D-Glucose <=> ADP + beta-D-Glucose 6-phosphate (R01600, EC 2.7.1.2). Catalysed by glucokinase: NONO_c15880; glucokinase: NONO_c23380, NONO_c70600, NONO_c71030.
* beta-D-Glucose <=> beta-D-Glucose 6-phosphate. Polyphosphate + beta-D-Glucose <=> Polyphosphate + beta-D-Glucose 6-phosphate (R02187, EC 2.7.1.63). Catalysed by polyphosphate glucokinase: ppgK (NONO_c53110).
* alpha-D-Glucose <=> alpha-D-Glucose 6-phosphate. ATP + alpha-D-Glucose <=> ADP + alpha-D-Glucose 6-phosphate (R01786, EC 2.7.1.2). Catalysed by glucokinase: NONO_c15880; glucokinase: NONO_c23380, NONO_c70600, NONO_c71030.
* alpha-D-Glucose <=> alpha-D-Glucose 6-phosphate. Polyphosphate + alpha-D-Glucose <=> Polyphosphate + alpha-D-Glucose 6-phosphate (R02189, EC 2.7.1.63). Catalysed by polyphosphate glucokinase: ppgK.
* D-Glucose 1-phosphate <=> alpha-D-Glucose 6-phosphate (R00959, EC 5.4.2.2). Catalysed by phosphoglucomutase: pgm (NONO_c17370).
* Butanal <=> Butanoyl-CoA. Butanal + CoA + NAD+ <=> Butanoyl-CoA + NADH + H+ (R01172, EC 1.2.1.10). Catalysed by acetaldehyde dehydrogenase: NONO_c04930, NONO_c35090, mhpF.
* Butanoyl-CoA <=> Crotonoyl-CoA. Butanoyl-CoA + NADP+ <=> Crotonoyl-CoA + NADPH + H+ (R09738, EC 1.3.1.86). Catalysed by crotonyl-CoA reductase: NONO_c15260.
* Benzoyl phosphate <=> Benzoate. Benzoyl phosphate + H2O <=> Benzoate + Orthophosphate (R01421, EC 3.6.1.7). Catalysed by acylphosphatase: acyP (NONO_c56390).
* Cholesterol <=> Cholest-4-en-3-one. Cholesterol + Oxygen <=> Cholest-4-en-3-one + Hydrogen peroxide (R01459, EC 1.1.3.6). Catalysed by cholesterol oxidase: NONO_c03050, choD (NONO_c19220), NONO_c31830, NONO_c38460, NONO_c40590, NONO_c41490.
* Cholest-4-en-3-one <=> Delta4-Dafachronic acid. Cholest-4-en-3-one + 6 Reduced ferredoxin + 6 H+ + 3 Oxygen <=> Delta4-Dafachronic acid + 6 Oxidized ferredoxin + 4 H2O (R11357, EC 1.14.15.29). Catalysed by cholest-4-en-3-one 26-monooxygenase: NONO_c05330, NONO_c15420, NONO_c20300, NONO_c31770.
* Delta4-Dafachronic acid <=> (25S)-3-Oxocholest-4-en-26-oyl-CoA. ATP + Delta4-Dafachronic acid + CoA <=> AMP + Diphosphate + (25S)-3-Oxocholest-4-en-26-oyl-CoA (R10770, EC 6.2.1.42). Catalysed by 3-oxocholest-4-en-26-oate---CoA ligase: NONO_c03470, NONO_c05390, NONO_c32970, NONO_c33060, NONO_c38820, NONO_c43920.
* (25S)-3-Oxocholest-4-en-26-oyl-CoA <=> 3-Oxocholest-4,24-dien-26-oyl-CoA. (25S)-3-Oxocholest-4-en-26-oyl-CoA + Acceptor <=> 3-Oxocholest-4,24-dien-26-oyl-CoA + Reduced acceptor (R13463, EC 1.3.99.-). Catalysed by 3-oxocholest-4-en-26-oyl-CoA dehydrogenase alpha subunit: NONO_c05510; 3-oxocholest-4-en-26-oyl-CoA dehydrogenase beta subunit: NONO_c05500.
* (25R)-3-Oxocholest-4-en-26-oate <=> (25R)-3-Oxocholest-4-en-26-oyl-CoA. (25R)-3-Oxocholest-4-en-26-oate + ATP + CoA <=> (25R)-3-Oxocholest-4-en-26-oyl-CoA + AMP + Diphosphate (R13461, EC 6.2.1.42). Catalysed by 3-oxocholest-4-en-26-oate---CoA ligase: NONO_c03470, NONO_c05390, NONO_c32970, NONO_c33060, NONO_c38820, NONO_c43920.
* Pyridoxine <=> Pyridoxal. Pyridoxine + NADP+ <=> Pyridoxal + NADPH + H+ (R01708, EC 1.1.1.65). Catalysed by pyridoxine 4-dehydrogenase: NONO_c21880, NONO_c37150, NONO_c37830.
* Pyridoxamine <=> Pyridoxal. Pyridoxamine + H2O + Oxygen <=> Pyridoxal + Ammonia + Hydrogen peroxide (R01710, EC 1.4.3.5). Catalysed by pyridoxamine 5'-phosphate oxidase: pdxH (NONO_c07150).
* Pyridoxine <=> Pyridoxal. Pyridoxine + Oxygen <=> Pyridoxal + Hydrogen peroxide (R01711, EC 1.4.3.5). Catalysed by pyridoxamine 5'-phosphate oxidase: pdxH.
* L-Homoserine <=> O-Phospho-L-homoserine. ATP + L-Homoserine <=> ADP + O-Phospho-L-homoserine (R01771, EC 2.7.1.39). Catalysed by homoserine kinase: thrB (NONO_c12440).
* O-Phospho-L-homoserine <=> L-Threonine. O-Phospho-L-homoserine + H2O <=> L-Threonine + Orthophosphate (R01466, EC 4.2.3.1). Catalysed by threonine synthase: thrC (NONO_c12430).
